SRR9220141.asm1 (Gibbons-Lab/2021_microbiome_course_data), a genome-scale metabolic model of an organism or community that the file does not name: subsystems with one or two reactions
The model file names no subsystems; reactions are grouped by the subsystem or pathway that their identifiers have in BiGG, VMH, KEGG or MetaCyc, so a group may be only a fragment of its pathway.

1 2 Propanediol Catabolism
- (R)-Propane-1,2-diol => H2O + Propanal in the cytosol. R Propane 1 2 diol dehydratase, no gene assigned.

Ubiquinone and other terpenoid-quinone biosynthesis
- 2-Oxoglutarate + H+ + Isochorismate <=> 2-Succinyl-6-hydroxy-2,4-cyclohexadiene-1-carboxylate + CO2 + Pyruvate in the cytosol. 2 succinyl 6 hydroxy 2 4 cyclohexadiene 1 carboxylate synthase (EC 2.2.1.9, 2.5.1.64, 4.1.1.71, 4.1.3.-, 4.2.99.20), no gene assigned.
- All-trans-Heptaprenyl diphosphate + Isopentenyl diphosphate => All-trans-Octaprenyl diphosphate + Diphosphate in the cytosol. R05611, encoded by k141_74_17.

Benzoate degradation
- CoA + 3-Oxoadipyl-CoA => Acetyl-CoA + Succinyl-CoA in the cytosol. 3-oxoadipyl-CoA thiolase (EC 2.3.1.16, 2.3.1.174), encoded by k141_42_120.
- 4-Carboxymuconolactone + H+ => 5-Oxo-4,5-dihydrofuran-2-acetate + CO2 in the cytosol. 4 carboxymuconolactone decarboxylase (EC 4.1.1.44), encoded by k141_124_70 or k141_161_6.

Urea cycle and metabolism of amino groups
- 4-Aminobutanal + H2O + NADP+ <=> 4-Aminobutanoate + 2 H+ + NADPH in the cytosol. 4-Aminobutyraldehyde:NAD+ oxidoreductase (EC 1.2.1.3), no gene assigned.

PHB byosynthesis
- Acetoacetyl-CoA + H+ + NADPH <=> (R)-3-Hydroxybutyryl-CoA + NADP+ in the cytosol. Acetoacetyl CoA reductase (EC 1.1.1.36), encoded by k141_83_4.

Aminosugars metabolism
- N-Acetyl-D-glucosamine 6-phosphate <=> N-Acetyl-D-glucosamine 1-phosphate in the cytosol. Phosphoacetylglucosamine mutase (EC 5.4.2.3), encoded by k141_79_30.

Amino acid metabolism: Valine, Leucine and Isoleucine biosynthesis
- 2-(alpha-Hydroxyethyl)thiamine diphosphate + Pyruvate => (S)-2-Acetolactate + Thiamine diphosphate in the cytosol. Acetolactate synthase (step 2), encoded by k141_166_55 or k141_21_9.

Alternate Carbon, Butanediol Metabolism
- R Acetoin + CoA + NAD+ => Acetaldehyde + Acetyl-CoA + H+ + NADH in the cytosol. Acetoin dehydrogenase, encoded by k141_166_55 or (k141_166_55 and k141_42_16).

Pyruvate Met
- Acetyl phosphate + H2O => Acetate + H+ + Phosphate in the cytosol. Acylphosphatase (2) (EC 3.6.1.7), encoded by k141_127_17.

Vitamins & Cofactor Biosynthesis
- Adenosyl cobinamide + H2O <=> Adenosyl-cobyric acid + 1-Aminopropan-2-ol in the cytosol. MNXR85327 (EC 3.5.1.90), no gene assigned.

Coenzymes and prosthetic groups
- 5-amino-1-(5-phospho-D-ribosyl)imidazole + H2O => 4-Amino-5-hydroxymethyl-2-methylpyrimidine + Glycolaldehyde + 0.5 O2 + Phosphate in the cytosol. 4 amino 5 hydroxymethyl 2 methylpyrimidine synthetase, encoded by k141_74_22.

IMP Biosynthesis
- 5-amino-1-(5-phospho-D-ribosyl)imidazole + CO2 <=> 5-amino-1-(5-phospho-D-ribosyl)imidazole-4-carboxylate + H+ in the cytosol. Phosphoribosylaminoimidazole carboxylase (EC 4.1.1.21), encoded by k141_166_73 or k141_166_74 or (k141_166_73 and k141_166_74).

Stickland Reaction
- (S)-3-Methyl-2-oxopentanoate + L-Glutamate <=> 2-Oxoglutarate + L-Isoleucine in the cytosol. Branched-chain-amino-acid transaminase, encoded by k141_11_27.
- 2-Oxoglutarate + D-Alanine <=> D-Glutamate + Pyruvate in the cytosol. D-alanine transaminase (EC 2.6.1.21), encoded by k141_148_45 or k141_166_4.

Tryptophan metabolism
- H2O + Indole 3 acetaldehyde + NAD+ => 2 H+ + Indole 3 acetate + NADH in the cytosol. Aldehyde dehydrogenase (indole-3-acetaldehyde, NAD) (EC 1.2.1.3), encoded by k141_163_20.
- 2-Oxoglutarate + L-Tryptophan <=> L-Glutamate + Indolepyruvate in the cytosol. Tryptophan transaminase (EC 2.6.1.27), encoded by k141_120_15 or k141_127_16 or k141_12_29 or k141_166_57.

Lysine degradation
- H2O + (S)-Methylmalonate semialdehyde + NAD+ <=> 2 H+ + Methylmalonate + NADH in the cytosol. ALDH_1, no gene assigned.

Cofactor and Prosthetic Group Biosynthesis, Pantothenate and CoA Biosynthesis
- ATP + H+ + Pantetheine 4'-phosphate => Dephospho-CoA + Diphosphate in the cytosol. ATP:pantetheine-4'-phosphate adenylyltransferase (EC 2.7.7.3), encoded by k141_166_37.

Sulfur metabolism
- Adenosine 5'-phosphosulfate + Reduced thioredoxin => AMP + 2 H+ + Sulfite + Oxidized thioredoxin in the cytosol. Adenosine 5'-phosphosulfate reductase; (EC 1.8.4.10), encoded by k141_128_48.

Pentose and glucuronate interconversions
- L-Arabinose + H+ + NADPH => L Arabinitol + NADP+ in the cytosol. Arabinose reductase (EC 1.1.1.2, 1.1.1.21), encoded by k141_42_117 or k141_50_25.

ARG transport
- L-Arginine [extracellular space] + Ornithine [cytosol] <=> L-Arginine [cytosol] + Ornithine [extracellular space]. Arginine/ornithine antiporter, encoded by k141_167_10.

Alternate Carbon and Nitrogen source, Ectoine Metabolism
- L-Aspartate 4-semialdehyde + H2O + NADP+ => L-Aspartate + 2 H+ + NADPH in the cytosol. L aspartate semialdehyde dehydrogenase  NADP, encoded by k141_163_20.

ROS Detoxification
- 2 Hydrogen peroxide => 2 H2O + O2 in the cytosol. Catalase (EC 1.11.1.21, 1.11.1.6), encoded by k141_6_1.
- 2 H+ + 2 Superoxide anion => Hydrogen peroxide + O2 in the cytosol. Superoxide dismutase (EC 1.15.1.1), encoded by k141_60_11.

Alternate Carbon and Nitrogen source, D Amino acids Metabolism
- FAD + H2O + D-Methionine => 2-keto-4-methylthiobutyrate + FADH2 + Ammonium in the cytosol. D Amino acid dehydrogenase  D met, no gene assigned.

Pyrimidine Biosynthesis
- NADH + Orotate + H+ => (S)-Dihydroorotate + NAD+ in the cytosol. Dihydoorotic acid dehydrogenase (EC 1.3.1.14), encoded by k141_49_59.

Alternate Carbon, Ascorbate and Aldarate Metabolism
- 2,5-diketo-D-gluconate + H+ + NADPH => 2-Dehydro-D-gluconate + NADP+ in the cytosol. 2 5 diketo D gluconate reductase, encoded by k141_166_61.
- D-Glucuronate + H2O + NAD+ <=> D-Glucarate + 2 H+ + NADH in the cytosol. Glucoronate dehydrogenase, no gene assigned.

Methionine Salvage
- 2,3-diketo-5-methylthio-1-phosphopentane + H2O => 1,2-Dihydroxy-5-(methylthio)pent-1-en-3-one + Phosphate in the cytosol. Enolase-phosphatase E1 (EC 3.1.3.77), no gene assigned.

Fatty Acid Degradation
- ATP + CoA + Tetradecanoate (n-C14:0) => AMP + Diphosphate + Tetradecanoyl-CoA (n-C14:0CoA) in the cytosol. Fatty acid  CoA ligase  tetradecanoate, encoded by k141_122_5 or k141_17_5.

Phosphate and sulfur
- Flavin mononucleotide reduced C17H21N4O9P + Hexanesulfonate + O2 => FMN C17H19N4O9P + H2O + H+ + Hexanal + Sulfite in the cytosol. FMN dependent monooxygenase  hexanesulfonate, no gene assigned.
- Flavin mononucleotide reduced C17H21N4O9P + O2 + Taurine => Aminoacetaldehyde C2H5NO + FMN C17H19N4O9P + H2O + H+ + Sulfite in the cytosol. FMN dependent monooxygenase  taurine, no gene assigned.

Cholesterol metabolism
- Farnesyl diphosphate + Isopentenyl diphosphate => Geranylgeranyl diphosphate + Diphosphate in the cytosol. Farnesyltranstransferase (EC 2.5.1.29), encoded by k141_122_36 or k141_74_17 or k141_94_28.
- Acetoacetyl-CoA + Acetyl-CoA + H2O => CoA + H+ + Hydroxymethylglutaryl CoA in the cytosol. Hydroxymethylglutaryl CoA synthase (EC 2.3.3.10), encoded by k141_42_121.

Vitamin B12 and protoheme metabolism
- Adenosyl cobinamide + GTP <=> Adenosyl cobinamide phosphate + GDP + H+ in the cytosol. GDOCBIK, no gene assigned.

Putative Transporters
- D-Glucarate [extracellular space] + H+ [extracellular space] => D-Glucarate [cytosol] + H+ [cytosol]. D-glucarate transport via proton symport, reversible, encoded by k141_124_12.
- 4-Aminobutanoate [cytosol] + L-Glutamate [extracellular space] <=> 4-Aminobutanoate [extracellular space] + L-Glutamate [cytosol]. 4-aminobutyrate/glutamate antiport, no gene assigned.

Glucan Metabolism
- Beta-1,3/1,4-glucan (Barley, n=4, Glc beta1->3,4 Glc) + 3 H2O => 4 D-Glucose in the cytosol. Glucan hydrolysis by beta-1,4- and beta-1,3 glucosidase, encoded by k141_35_7.
- Beta-1,3/1,4-glucan (Barley, n=6, Glc beta1->3,4 Glc) + 5 H2O => 6 D-Glucose in the cytosol. Glucan hydrolysis by beta-1,4- and beta-1,3 glucosidase, encoded by k141_35_7.

Glutathione metabolism
- 2 Reduced glutathione + Hydrogen peroxide => Oxidized glutathione + 2 H2O in the extracellular space. Glutathione peroxidase (EC 1.11.1.9), encoded by k141_120_1.
- 2 Reduced glutathione + Hydrogen peroxide => Oxidized glutathione + 2 H2O in the cytosol. Glutathione peridoxase (EC 1.11.1.9), encoded by k141_120_1.

Teichoic acid biosynthesis
- All trans Hexaprenyl diphosphate + Isopentenyl diphosphate => All-trans-Heptaprenyl diphosphate + Diphosphate in the cytosol. Trans-hexaprenyltranstransferase (EC 2.5.1.-), encoded by k141_74_17.

Sulfite metabolism
- Mercaptopyruvate + Sulfite => Pyruvate + Thiosulfate in the cytosol. 3-Mercaptopyruvate:Cyanide Sulfurtransferase, no gene assigned.

ICIT transport
- H+ [extracellular space] + Isocitrate [extracellular space] => H+ [cytosol] + Isocitrate [cytosol]. Isocitrate transport inout via proton symport, encoded by k141_50_36.

Fatty acid elongation
- Acetyl-CoA + 20 H+ + 7 Malonyl CoA + 14 NADPH => 7 CO2 + 8 CoA + 6 H2O + Hexadecanoate (n-C16:0) + 14 NADP+ in the cytosol. B-ketoacyl synthetase (palmitate, n-C16:0) (EC 2.3.1.41, 2.3.1.85), encoded by k141_42_130 or (k141_96_42 and k141_96_46) or (k141_11_28 and k141_96_42 and k141_96_43 and k141_96_44) or (k141_1_10 and k141_96_40 and k141_96_42 and k141_96_43 and k141_96_44 and k141_96_46).

L-alpha-aminoadipic acid (L-AAA) biosynthesis
- 2-Oxoglutarate + L-Lysine <=> L 2 Aminoadipate 6 semialdehyde + L-Glutamate in the cytosol. R00457, no gene assigned.

Laminarine Metabolism
- H2O + Laminaribiose => 2 D-Glucose in the cytosol. Laminaribiase, encoded by k141_35_7.

Membrane Metabolism
- ATP + (R)-3-Hydroxybutanoate + 2 L-Lysine + 2 NADP+ + 3.5 O2 + Octanoyl-CoA (n-C8:0CoA) + Salicylate + L-Serine => ADP + Carboxymycobactin T (R=8 carbon, final carbon is carboxyl group) + CO2 + CoA + 5 H2O + 2 H+ + 2 NADPH + Phosphate in the cytosol. MCBTS3, encoded by k141_122_5.

Cofactor and Prosthetic Group Biosynthesis, Terpenoid backbone biosynthesis
- 2-C-methyl-D-erythritol 4-phosphate + CTP + H+ => 4-(cytidine 5'-diphospho)-2-C-methyl-D-erythritol + Diphosphate in the cytosol. 2-C-methyl-D-erythritol 4-phosphate cytidylyltransferase, encoded by k141_147_3.

Alanine, aspartate and glutamate metabolism
- H+ + Malonate semialdehyde <=> Acetaldehyde + CO2 in the cytosol. MSADC, no gene assigned.

Other
- H+ + Ammonia <=> Ammonium in the cytosol. Ammomnium proton dissociation, spontaneous (no gene).

Biomass and maintenance functions
- ATP + H2O => ADP + H+ + Phosphate in the cytosol. Nucleoside-triphosphatase (ATP) (EC 3.6.1.15, 3.6.1.3, 3.6.1.5, 3.6.1.8, 3.6.3.1, 3.6.3.10, 3.6.3.11, 3.6.3.12, 3.6.3.14, 3.6.3.15, 3.6.3.16, 3.6.3.17, 3.6.3.18, 3.6.3.19, 3.6.3.2, 3.6.3.20, 3.6.3.21, 3.6.3.22, 3.6.3.23, 3.6.3.24, 3.6.3.25, 3.6.3.26, 3.6.3.27, 3.6.3.28, 3.6.3.29, 3.6.3.3, 3.6.3.30, 3.6.3.31, 3.6.3.32, 3.6.3.33, 3.6.3.34, 3.6.3.35, 3.6.3.36, 3.6.3.37, 3.6.3.38, 3.6.3.39, 3.6.3.4, 3.6.3.40, 3.6.3.41, 3.6.3.42, 3.6.3.43, 3.6.3.44, 3.6.3.46, 3.6.3.47, 3.6.3.48, 3.6.3.49, 3.6.3.5, 3.6.3.50, 3.6.3.51, 3.6.3.52, 3.6.3.53, 3.6.3.54, 3.6.3.6, 3.6.3.7, 3.6.3.8, 3.6.3.9, 3.6.4.1, 3.6.4.10, 3.6.4.11, 3.6.4.12, 3.6.4.13, 3.6.4.2, 3.6.4.3, 3.6.4.4, 3.6.4.5, 3.6.4.6, 3.6.4.7, 3.6.4.8, 3.6.4.9), encoded by k141_20_47 or k141_55_37 or k141_79_14.
- ATP + H2O => ADP + H+ + Phosphate in the cytosol. ATP maintenance requirement (EC 3.6.1.15, 3.6.1.3, 3.6.1.5), no gene assigned.

ORN transport
- ATP [cytosol] + H2O [cytosol] + Ornithine [extracellular space] => ADP [cytosol] + H+ [cytosol] + Ornithine [cytosol] + Phosphate [cytosol]. Ornithine transport via ABC system (EC 3.6.3.21), encoded by k141_180_25.

TCA cycle
- ATP + Bicarbonate + Pyruvate => ADP + H+ + Oxaloacetate + Phosphate in the cytosol. Pyruvate carboxylase (EC 6.4.1.1), encoded by k141_166_45 or (k141_50_26 and k141_96_39).
- Dihydrolipoamide + NAD+ => H+ + Lipoamide + NADH in the cytosol. Pyruvate dehydrogenase (dihydrolipoamide dehydrogenase) reversible (EC 1.8.1.4), encoded by k141_139_4 or k141_166_53 or k141_20_50 or k141_49_18.

Gluconeogenesis
- H+ + Lipoamide + Pyruvate => S-Acetyldihydrolipoamide + CO2 in the cytosol. Pyruvate dehydrogenase (lipoamide) (EC 1.2.4.1), encoded by k141_166_54 or (k141_166_53 and k141_166_54).
- S-Acetyldihydrolipoamide + CoA <=> Acetyl-CoA + Dihydrolipoamide in the cytosol. Pyruvate dehydrogenase (dihydrolipoamide) reversible (EC 2.3.1.12, 2.3.1.168), encoded by k141_166_54.

Phenylalanine metabolism
- H2O + O2 + Phenethylamine => Hydrogen peroxide + Ammonium + Phenylacetaldehyde in the cytosol. Phenethylamine oxidase (EC 1.4.3.21, 1.4.3.22, 1.4.3.4, 1.4.3.6), no gene assigned.

Aromatic Compounds Degradation, Phenylacetyl CoA Catabolom
- H2O + Phenethylamine + Pyrroloquinoline-quinone => Ammonium + Phenylacetaldehyde + Reduced pyrroloquinoline-quinone in the periplasm. Phenethylamine pqq  oxidoreductase  deaminating, no gene assigned.
- H+ + Phenylpyruvate => CO2 + Phenylacetaldehyde in the cytosol. Phenylpyruvate decarboxylase (EC 4.1.1.-, 4.1.1.43), encoded by k141_103_61.

Aromatic Compounds Degradation, Homogentisate pathway
- O2 + L-Phenylalanine + Tetrahydromonapterin => Dihydromonapterin + H2O + L-Tyrosine in the cytosol. L Phenylalanine tetrahydrobiopterinoxygen oxidoreductase  Tetrahydromonapterin, no gene assigned.

Pantothenate and CoA biosynthesis
- H+ + N-Pantothenoylcysteine <=> CO2 + Pantetheine in the cytosol. PNCDC_1, no gene assigned.

CoA Biosynthesis
- D-4'-Phosphopantothenate + ATP + L-Cysteine => N-((R)-4-Phosphopantothenoyl)-L-cysteine + AMP + H+ + Diphosphate in the cytosol. 4'-Phosphopantothenate:L-cysteine ligase (EC 6.3.2.5), encoded by k141_129_22.

Translation
- Alpha-D-Ribose 5-phosphate + Uracil => H2O + Pseudouridine 5 phosphate in the cytosol. Pseudouridylate synthase, encoded by k141_25_25 or k141_49_51.

Raffinose Metabolism
- H2O + Raffinose => D-Fructose + Melibiose in the cytosol. Raffinose hydrolyzing enzyme (EC 3.2.1.26), encoded by k141_135_3.

Oxidoreduction of electron transfer metabolites
- H+ + NADPH + Succinyl-CoA <=> CoA + NADP+ + Succinic semialdehyde in the cytosol. Succinyl-coA reductase (NADPH) (EC 1.2.1.76), encoded by k141_103_11 or k141_163_20.

Aminosugar metabolism
- H2O + UDP-N-acetyl-D-glucosamine <=> N-Acetyl-D-mannosamine + H+ + UDP in the cytosol. UDP-N-acetyl-D-glucosamine 2-epimerase (Hydrolysis) (EC 3.2.1.183, 5.1.3.14, 5.1.3.7), encoded by k141_147_11 or k141_33_6 or k141_39_29.
- UDP-N-acetyl-D-glucosamine <=> UDP-N-acetyl-D-galactosamine in the cytosol. UDP-N-acetylglucosamine 4-epimerase (EC 5.1.3.2, 5.1.3.7), encoded by k141_143_4 or k141_147_11.

Amino sugar and nucleotide sugar metabolism
- H+ + NADH + UDP-N-acetyl-3-O-(1-carboxyvinyl)-D-glucosamine => NAD+ + UDP-N-acetylmuramate in the cytosol. UAGHD, encoded by k141_129_13.

Channel-type facilitator
- Zinc [extracellular space] => Zinc [cytosol]. Cation Diffusion Facilitator (Cdf) Tcdb:2.A.4.2.3, encoded by k141_122_41 or k141_163_21 or k141_25_52 or k141_49_43.